L-homoserine biosynthesis in an organism or community that the file does not name
Subsystem of GCA_025148125.1 (dienerlab/2026_strain_course), a genome-scale metabolic model of an organism or community that the file does not name. It holds 4 reactions and 5 genes.

1. ATP:L-aspartate 4-phosphotransferase, EC 2.7.2.4
   ATP + L-Aspartate ⇌ ADP + 4-Phospho-L-aspartate  (cytosol)
   Genes: CP102267_1_1102 or CP102267_1_3515

2. L-Aspartate-4-semialdehyde:NADP+ oxidoreductase (phosphorylating), EC 1.2.1.11
   Phosphate + NADP + L-Aspartate4-semialdehyde ⇌ H+ + NADPH + 4-Phospho-L-aspartate  (cytosol)
   Genes: CP102267_1_1267

3. L-Homoserine:NAD+ oxidoreductase, EC 1.1.1.3
   H+ + NADH + L-Aspartate4-semialdehyde → NAD + L-Homoserine  (cytosol)
   Genes: CP102267_1_2725 or CP102267_1_3516

4. L-Homoserine:NADP+ oxidoreductase, EC 1.1.1.3
   H+ + NADPH + L-Aspartate4-semialdehyde → NADP + L-Homoserine  (cytosol)
   Genes: CP102267_1_2725 or CP102267_1_3516

Genes: CP102267_1_1102, CP102267_1_3515, CP102267_1_2725, CP102267_1_3516, CP102267_1_1267